Purine synthesis in Streptococcus agalactiae ILRI005
Subsystem of AGORA2 Streptococcus agalactiae ILRI005, a genome-scale metabolic model of Streptococcus agalactiae ILRI005, version 2.01. It holds 11 reactions and 13 genes.

reaction | equation | compartment | EC | gene rule | PMID
adenylsuccinate lyase | N6-(1,2-Dicarboxyethyl)-AMP ⇌ AMP + Fumarate | cytosol | 4.3.2.2 | (WP_016480177.1 or MSA_RS00400) or (WP_016480177.1 or MSA_RS00400) | -
adenylosuccinate lyase | (S)-2-[5-Amino-1-(5-phospho-D-ribosyl)imidazole-4-carboxamido]succinate ⇌ 5-Amino-1-(5-Phospho-D-ribosyl)imidazole-4-carboxamide + Fumarate | cytosol | 4.3.2.2 | (WP_016480177.1 or MSA_RS00400) or (MSA_RS00400 or WP_016480177.1) | -
Phosphoribosylaminoimidazolecarboxamide Formyltransferase | 10-Formyltetrahydrofolate + 5-Amino-1-(5-Phospho-D-ribosyl)imidazole-4-carboxamide ⇌ 5-Formamido-1-(5-phospho-D-ribosyl)imidazole-4-carboxamide + 5,6,7,8-Tetrahydrofolate | cytosol | 2.1.2.3 | 1309807.3.32_12.peg | -
IMP Cyclohydrolase | Water + IMP ⇌ 5-Formamido-1-(5-phospho-D-ribosyl)imidazole-4-carboxamide | cytosol | 2.1.2.3, 3.5.4.10 | 1309807.3.32_12.peg | -
Glutamine Phosphoribosyldiphosphate Amidotransferase | L-glutamine + Water + 5-Phospho-alpha-D-ribose 1-diphosphate → L-glutamate + Diphosphate + 5-Phospho-beta-D-ribosylamine | cytosol | 2.4.2.14 | 1309807.3.28.peg | -
phosphoribosylglycinamide synthetase | ATP + Glycine + 5-Phospho-beta-D-ribosylamine → ADP + N1-(5-Phospho-D-ribosyl)glycinamide + proton + hydrogenphosphate | cytosol | 6.3.4.13 | 1309807.3.47.peg | -
phosphoribosylglycinamide formyltransferase, irreversible | 10-Formyltetrahydrofolate + N1-(5-Phospho-D-ribosyl)glycinamide → N2-Formyl-N1-(5-phospho-D-ribosyl)glycinamide + proton + 5,6,7,8-Tetrahydrofolate | cytosol | 2.1.2.2 | 1309807.3.30_3.peg | -
Phosphoribosylformylglycinamidine Synthase | ATP + N2-Formyl-N1-(5-phospho-D-ribosyl)glycinamide + L-glutamine + Water → ADP + 2-(Formamido)-N1-(5-phospho-D-ribosyl)acetamidine + L-glutamate + proton + hydrogenphosphate | cytosol | 6.3.5.3 | 1309807.3.26_5_6.peg or 1309807.3.26_5_6.peg or 1309807.3.27_5_6.peg or 1309807.3.27_5_6.peg | -
phosphoribosylaminoimidazole synthase | ATP + 2-(Formamido)-N1-(5-phospho-D-ribosyl)acetamidine → ADP + 5-amino-1-(5-phospho-D-ribosyl)imidazole + 2 proton + hydrogenphosphate | cytosol | 6.3.3.1 | 1309807.3.29_8.peg | -
Phosphoribosylaminoimidazole carboxylase | 5-amino-1-(5-phospho-D-ribosyl)imidazole + ATP + Bicarbonate → 5-amino-1-(5-phospho-D-ribosyl)imidazole-4-carboxylate + ADP + proton + hydrogenphosphate | cytosol | 4.1.1.21 | 1309807.3.48_22.peg or 1309807.3.49_9.peg or 1309807.3.50_9.peg | -
phosphoribosylaminoimidazolesuccinocarboxamide synthase | 5-amino-1-(5-phospho-D-ribosyl)imidazole-4-carboxylate + L-aspartate + ATP → (S)-2-[5-Amino-1-(5-phospho-D-ribosyl)imidazole-4-carboxamido]succinate + ADP + proton + hydrogenphosphate | cytosol | 6.3.2.6 | 1309807.3.24_10.peg | -

Genes: WP_016480177.1, MSA_RS00400, 1309807.3.32_12.peg, 1309807.3.48_22.peg, 1309807.3.49_9.peg, 1309807.3.50_9.peg, 1309807.3.30_3.peg, 1309807.3.28.peg, 1309807.3.47.peg, 1309807.3.29_8.peg, 1309807.3.24_10.peg, 1309807.3.26_5_6.peg, 1309807.3.27_5_6.peg